C5-branched dibasic acid metabolism in Homo sapiens
Subsystem of blankName (saracardoso/Metabolic_Models), a genome-scale metabolic model of Homo sapiens. It holds 8 reactions and 3 genes.

1. MAR08664, EC 4.2.1.56
   (3S)-citramalyl-CoA -> H2O + itaconyl-CoA  (mitochondria) Closed in the default model.

2. MAR08662, EC 6.2.1.5
   CoA + GTP + itaconate <-> GDP + itaconyl-CoA + Pi  (mitochondria)
   Genes: (SUCLG1 and SUCLG2) or (SUCLA2 and SUCLG1)

3. MAR08663, EC 6.2.1.5
   ADP + itaconyl-CoA + Pi <-> ATP + CoA + itaconate  (mitochondria)
   Genes: (SUCLG1 and SUCLG2) or (SUCLA2 and SUCLG1)

4. MAR08665, EC 4.2.1.56
   (3S)-citramalyl-CoA -> H2O + mesaconyl-CoA  (mitochondria) Closed in the default model.

5. MAR08667, EC 6.2.1.5
   ADP + mesaconyl-CoA + Pi <-> ATP + CoA + mesaconate  (mitochondria)
   Genes: (SUCLG1 and SUCLG2) or (SUCLA2 and SUCLG1)

6. MAR08668, EC 6.2.1.5
   CoA + GTP + mesaconate <-> GDP + mesaconyl-CoA + Pi  (mitochondria)
   Genes: (SUCLG1 and SUCLG2) or (SUCLA2 and SUCLG1)

7. MAR08669
   H2O + mesaconyl-CoA -> acetyl-CoA + pyruvate  (mitochondria) Closed in the default model.

8. MAR08666, EC 4.1.3.25
   (3S)-citramalyl-CoA -> acetyl-CoA + pyruvate  (mitochondria) Closed in the default model.

Genes: SUCLG1, SUCLG2, SUCLA2